Biotin metabolism in Staphylococcus aureus subsp. aureus NCTC 8325
Subsystem of 93061.132 (emmamglass/PATHGENN), a genome-scale metabolic model of Staphylococcus aureus subsp. aureus NCTC 8325. It holds 6 reactions and 6 genes.
The model file names no subsystems; reactions are grouped by the subsystem or pathway that their identifiers have in BiGG, VMH, KEGG or MetaCyc, so a group may be only a fragment of its pathway.
Identifiers like sao:SAOUHSC_01473 are KEGG genes, often of other species, which seem to stand in for this genome's matching genes.

reaction | equation | compartment | EC | gene rule | PMID
rxn00792_c: Biotin:CoA ligase (AMP-forming) | BIOT + ATP → Biotinyl-5-AMP + PPi | cytosol | 6.2.1.11, 6.3.4.10, 6.3.4.11 | sao:SAOUHSC_01473 | -
rxn06864_c: Biotinyl-5'-AMP:apo-[carboxylase] ligase (AMP-forming) | Apo-[carboxylase] + Biotinyl-5-AMP ⇌ AMP + 2 H+ + Holo-[carboxylase] | cytosol | 6.3.4.10, 6.3.4.11, 6.3.4.15 | sao:SAOUHSC_01473 | -
rxn02296_c: 6-Carboxyhyxanoate:CoA ligase (AMP-forming) | Pimelate + ATP + CoA → Pimeloyl-CoA + PPi + AMP + H+ | cytosol | 6.2.1.14 | sau:SA2211 | -
rxn02297_c: 6-Carboxyhexanoyl-Coa:L-Alanine C-Carboxyhexanoyltransferase (Decarboxylating) | Pimeloyl-CoA + L-Alanine + H+ ⇌ 8-Amino-7-oxononanoate + CoA + CO2 | cytosol | 2.3.1.47 | sac:SACOL2425 | -
rxn27779_c: 7,8-diaminonanoate transaminase | S-Adenosyl-L-methionine + 8-Amino-7-oxononanoate ⇌ S-Adenosyl-4-methylthio-2-oxobutanoate + 7-8-Diaminononanoate | cytosol | 2.6.1.62 | sac:SACOL2427 | -
rxn27785_c: 7,8-Diaminononanoate:carbon-dioxide cyclo-ligase | 7-8-Diaminononanoate + ATP + CO2 → Dethiobiotin + ADP + Phosphate + 3 H+ | cytosol | 6.3.3.3 | sac:SACOL2428 or sgl:SG1466 | -